Sulfur metabolism in Helicobacter pylori ELS37
Subsystem of 1055527.3 (emmamglass/PATHGENN), a genome-scale metabolic model of Helicobacter pylori ELS37. It holds 3 reactions and 2 genes.
The model file names no subsystems; reactions are grouped by the subsystem or pathway that their identifiers have in BiGG, VMH, KEGG or MetaCyc, so a group may be only a fragment of its pathway.
The model names genes by KEGG entries, such as capn:CBG49_08815. These are probably homologs, not this organism's own genes.

reaction | equation | compartment | EC | gene rule | PMID
3'-Phospho-5'-Adenylyl Sulfate 3'-Phosphohydrolase | 3-phosphoadenylylsulfate + H2O → Phosphate + APS | cytosol | 3.1.3.7 | capn:CBG49_08815 | -
dimethyl sulfide:menaquinone oxidoreductase | Methyl sulfide + H2O + mql7 ⇌ DMSO + Menaquinol | cytosol | 1.8.5.3 | baci:B1NLA3E_19170 | -
rxn40040_c | 5 H2O + 8 Cytochrome c3+ + H2S2O3 ⇌ 2 Sulfate + 11 H+ + 8 Cytochrome c2+ | cytosol | - | - | -